B. uniformis H1 (complicatedZ/CGP): Lysine biosynthesis
Organism: an organism or community that the file does not name
11 reactions and 9 genes.
The model file names no subsystems; reactions are grouped by the subsystem or pathway that their identifiers have in BiGG, VMH, KEGG or MetaCyc, so a group may be only a fragment of its pathway.

- LL-2,6-Diaminopimelate ⇌ meso-2,6-Diaminopimelate in the cytosol. LL-2,6-Diaminoheptanedioate 2-epimerase (EC 5.1.1.7), encoded by FBJFAGJM_01894.
- ATP + meso-2,6-Diaminopimelate + UDP-N-acetylmuramoyl-L-alanyl-D-glutamate → ADP + Phosphate + H+ + UDP-N-acetylmuramoyl-L-alanyl-D-gamma-glutamyl-meso-2-6-diaminopimelate in the cytosol. UDP-N-acetylmuramoyl-L-alanyl-D-glutamate:(L)-meso-2,6-diaminoheptanedioate gamma-ligase (ADP-forming) (EC 6.3.2.13), encoded by FBJFAGJM_03474.
- ATP + Ala-Ala + UDP-N-acetylmuramoyl-L-alanyl-D-gamma-glutamyl-meso-2-6-diaminopimelate → ADP + Phosphate + H+ + UDP-N-acetylmuramoyl-L-alanyl-D-glutamyl-6-carboxy-L-lysyl-D-alanyl- D-alanine in the cytosol. UDP-N-acetylmuramoyl-L-alanyl-D-glutamyl-meso-2,6-diaminoheptanedioate:D-alanyl-D-alanine ligase(ADP-forming) (EC 6.3.2.10, 6.3.2.15), encoded by FBJFAGJM_00134 or FBJFAGJM_03003.
- H2O + NADP + meso-2,6-Diaminopimelate ⇌ NADPH + NH3 + H+ + L-2-Amino-6-oxopimelate in the cytosol. meso-2,6-diaminoheptanedioate:NADP+ oxidoreductase (deaminating) (EC 1.4.1.16), encoded by FBJFAGJM_02421.
- L-2-Amino-6-oxopimelate → H2O + H+ + tetrahydrodipicolinate in the cytosol. rxn03012 (EC 3.5.99.-), no gene assigned.
- NADP + tetrahydrodipicolinate ⇌ NADPH + H+ + Dihydrodipicolinate in the cytosol. 2,3,4,5-Tetrahydrodipicolinate:NADP+ oxidoreductase (EC 1.3.1.26), encoded by FBJFAGJM_03204.
- H2O + NADP + tetrahydrodipicolinate ⇌ NADPH + H+ + (2S,4S)-4-Hydroxy-2,3,4,5-tetrahydrodipicolinate in the cytosol. 2,3,4,5-tetrahydrodipicolinate:NADP+ 4-oxidoreductase, encoded by FBJFAGJM_03204.
- Pyruvate + L-Aspartate4-semialdehyde ⇌ H2O + H+ + (2S,4S)-4-Hydroxy-2,3,4,5-tetrahydrodipicolinate in the cytosol. L-aspartate-4-semialdehyde hydro-lyase [adding pyruvate and cyclizing; (2S,4S)-4-hydroxy-2,3,4,5-tetrahydrodipicolinate-forming] (EC 4.3.3.7), encoded by FBJFAGJM_01795.
- H2O + NAD + tetrahydrodipicolinate ⇌ NADH + H+ + (2S,4S)-4-Hydroxy-2,3,4,5-tetrahydrodipicolinate in the cytosol. 2,3,4,5-tetrahydrodipicolinate:NAD+ 4-oxidoreductase (EC 1.17.1.8), encoded by FBJFAGJM_03204.
- H+ + meso-2,6-Diaminopimelate → CO2 + L-Lysine in the cytosol. meso-2,6-diaminoheptanedioate carboxy-lyase (L-lysine-forming) (EC 4.1.1.20), encoded by FBJFAGJM_02098.
- 2-Oxoglutarate + LL-2,6-Diaminopimelate → H2O + L-Glutamate + H+ + tetrahydrodipicolinate in the cytosol. LL-2,6-diaminoheptanedioate:2-oxoglutarate aminotransferase (EC 2.6.1.83), encoded by FBJFAGJM_01895.

Genes: FBJFAGJM_01894, FBJFAGJM_03474, FBJFAGJM_02421, FBJFAGJM_02098, FBJFAGJM_01895, FBJFAGJM_00134, FBJFAGJM_03003, FBJFAGJM_03204, FBJFAGJM_01795